CP045359 (sDiegoMart/coralme), a genome-scale metabolic model of an organism or community that the file does not name: subsystems with one or two reactions
The model file names no subsystems; reactions are grouped by the subsystem or pathway that their identifiers have in BiGG, VMH, KEGG or MetaCyc, so a group may be only a fragment of its pathway.

Tyrosine metabolism
1. 4 Hydroxyphenylpyruvateoxygen oxidoreductase, EC 1.13.11.27
   O2 + 3-(4-Hydroxyphenyl)pyruvate -> CO2 + Homogentisate  (cytosol)
   Genes: G_PA14_53070 [FIU98_08670]
2. TYRDH, EC 1.4.3.4, 1.4.3.22, 1.4.9.2, 1.4.3.21, 1.4.99.4
   H2O + O2 + Tyramine <-> Hydrogen peroxide + Ammonium + 4-Hydroxyphenylacetaldehyde  (cytosol)

Aromatic Compounds Degradation, B Ketoadipate pathway
1. 4-CARBOXYMUCONOLACTONE-DECARBOXYLASE-RXN, EC 4.1.1.44
   H+ + 4-Carboxymuconolactone -> CO2 + 5-Oxo-4,5-dihydrofuran-2-acetate  (cytosol)
   Genes: G_PA14_58220 [FIU98_04340]
2. 3-oxoadipate CoA-transferase, EC 2.8.3.6, 2.8.3.5
   Succinyl-CoA + 3-Oxoadipate -> 3-Oxoadipyl-CoA + Succinate  (cytosol)
   Genes: G_PA14_38660 [FIU98_05620] and G_PA14_38640 [FIU98_05615]

IMP Biosynthesis
1. Phosphoribosylaminoimidazole carboxylase, EC 4.1.1.21, 5.4.99.18, 6.3.4.18
   CO2 + 5-amino-1-(5-phospho-D-ribosyl)imidazole <-> H+ + 5-amino-1-(5-phospho-D-ribosyl)imidazole-4-carboxylate  (cytosol)
   Genes: G_PA14_71600 [FIU98_00550] and G_PA14_71620 [FIU98_00555]

Other Amino Acid Metabolism
1. Amidase, EC 3.5.1.4
   H2O + Acetamide -> Ammonium + Acetate  (cytosol)
   Genes: G_PA14_20560 [FIU98_04145]

beta-Alanine metabolism
1. B alanine pyruvate aminotransferase, EC 2.6.1.18
   Pyruvate + Beta-Alanine <-> Malonate semialdehyde + L-Alanine  (cytosol)
   Genes: G_PA14_01620 [FIU98_19615]

Sulfur metabolism
1. Adenosine 5'-phosphosulfate reductase;, EC 1.8.4.10, 1.8.4.8
   Adenosine 5'-phosphosulfate + Reduced thioredoxin -> 2 H+ + AMP + Sulfite + Oxidized thioredoxin  (cytosol)
   Genes: G_PA14_41840 [PA14_41840] and G_PA14_69200 [FIU98_01580]
2. FMNH2 dependent monooxygenase, EC 1.14.14.5
   O2 + Reduced FMN + Taurine -> H2O + H+ + Sulfite + FMN + Aminoacetaldehyde  (cytosol)
   Genes: G_PA14_19560 [FIU98_22855]

Glycine, serine and threonine metabolism
1. Betaine-aldehyde dehydrogenase, EC 1.2.1.8
   H2O + NAD+ + Betaine aldehyde -> 2 H+ + NADH + Glycine betaine  (cytosol)
   Genes: G_PA14_70950 [FIU98_02370]
2. Betaine-homocysteine S-methyltransferase, EC 2.1.1.5
   L-Homocysteine + Glycine betaine -> L-Methionine + N,N-Dimethylglycine  (cytosol)
   Genes: G_PA14_24290 [FIU98_15860]

Transport, ABC system
1. Choline sulfate ABC transporter
   ATP [cytosol] + H2O [cytosol] + Choline sulfate [periplasm] -> ADP [cytosol] + Phosphate [cytosol] + H+ [cytosol] + Choline sulfate [cytosol]
   Genes: G_PA14_00340 [FIU98_00245] and G_PA14_00360 [FIU98_00250]
2. Urea transport via ABC system (periplasm)
   ATP [cytosol] + H2O [cytosol] + Urea [periplasm] -> ADP [cytosol] + Phosphate [cytosol] + H+ [cytosol] + Urea [cytosol]
   Genes: G_PA14_64270 [FIU98_03495] and G_PA14_64280 [FIU98_03490] and G_PA14_64290 [FIU98_03485] and G_PA14_64300 [FIU98_03480] and G_PA14_64310 [FIU98_03475]

Nucleotide Metabolism
1. CTP synthase  NH3, EC 6.3.4.2
   ATP + Ammonium + UTP -> ADP + Phosphate + 2 H+ + CTP  (cytosol)
   Genes: G_PA14_17290 [FIU98_16335]

Pyrimidine metabolism
1. DCTP deaminase, EC 3.5.4.13
   H2O + H+ + CTP -> Ammonium + UTP  (cytosol)
   Genes: G_PA14_19090 [FIU98_07070]

Folate biosynthesis
1. Dihydroneopterin aldolase, EC 4.1.2.25
   Dihydroneopterin -> Glycolaldehyde + 2 Amino 4 hydroxy 6 hydroxymethyl 7 8 dihydropteridine  (cytosol)
   Genes: G_PA14_07590 [FIU98_21455]
2. Tetrahydrofolate:L-glutamate gamma-ligase (ADP-forming), EC 6.3.2.12, 6.3.2.17
   ATP + L-Glutamate + 5,6,7,8-Tetrahydrofolate <-> ADP + Phosphate + H+ + THF-L-glutamate  (cytosol)
   Genes: G_PA14_23880 [FIU98_09845]

Riboflavin metabolism
1. GTP cyclohydrolase II, EC 3.5.4.25
   3 H2O + GTP -> 2 H+ + Diphosphate + Formate + 2 5 Diamino 6 hydroxy 4 5 phosphoribosylamino pyrimidine  (cytosol)
   Genes: G_PA14_11510 [FIU98_20760]
2. Diaminohydroxyphosphoribosylaminopyrimidine deaminase, EC 1.1.1.193, 3.5.4.26
   H2O + H+ + 2 5 Diamino 6 hydroxy 4 5 phosphoribosylamino pyrimidine -> Ammonium + 5-Amino-6-(5'-phosphoribosylamino)uracil  (cytosol)
   Genes: G_PA14_11400 [FIU98_20805]

Fatty Acid Degradation
1. Fatty acid  CoA ligase  tetradecanoate, EC 6.2.1.-, 6.2.1.3
   ATP + CoA + Tetradecanoate (n-C14:0) -> AMP + Diphosphate + Tetradecanoyl-CoA (n-C14:0CoA)  (cytosol)
   Genes: G_PA14_21370 [FIU98_07530] or G_PA14_21340 [FIU98_07525] or G_PA14_31470 [FIU98_12705] or G_PA14_13110 [FIU98_19420] or G_PA14_43610 [FIU98_11145]

Central Metabolism
1. Glycerol-3-phosphate dehydrogenase (FAD), EC 1.1.5.3, 1.1.99.5
   FAD + Glycerol 3-phosphate -> FADH2 + Dihydroxyacetone phosphate  (cytosol)
   Genes: G_PA14_24950 [FIU98_07870] or G_PA14_17930 [FIU98_17750]
2. 3-oxoacid CoA-transferase (Succinyl-CoA: acetoacetate), EC 2.8.3.5
   Succinyl-CoA + Acetoacetate -> Succinate + Acetoacetyl-CoA  (cytosol)
   Genes: G_PA14_38660 [FIU98_05620] and G_PA14_38640 [FIU98_05615]

Glycerolipid metabolism
1. D-Glyceraldehyde dehydrogenase, EC 1.2.1.3, 1.2.1.-
   H2O + NAD+ + D-Glyceraldehyde -> 2 H+ + NADH + (R)-Glycerate  (cytosol)
   Genes: G_PA14_11810 [FIU98_14465]

Glutathione metabolism
1. Glutathione peridoxase, EC 1.11.1.9
   Hydrogen peroxide + 2 Reduced glutathione -> 2 H2O + Oxidized glutathione  (cytosol)
   Genes: G_PA14_27520 [FIU98_14665] or G_PA14_47550 [FIU98_09050] or G_PA14_53420 [FIU98_19330]

Butanoate metabolism
1. HCO3 equilibration reaction, EC 4.2.1.1
   H2O + CO2 <-> H+ + Bicarbonate  (cytosol)
   Genes: G_PA14_01240 [FIU98_23850] or G_PA14_73060 [FIU98_24260]

Terpenoid backbone biosynthesis
1. Hydroxymethylglutaryl-CoA lyase, EC 4.1.3.4
   Hydroxymethylglutaryl CoA -> Acetyl-CoA + Acetoacetate  (cytosol)
   Genes: G_PA14_38490 [FIU98_12780]

Fatty acid synthesis
1. B-ketoacyl synthetase (octadecanoate), EC 2.3.1.41, 1.1.1.100, 1.3.1.10, 1.3.1.9, 2.3.1.179, 2.3.1.180, 2.3.1.39, 4.2.1.59
   23 H+ + 16 NADPH + 8 Malonyl-CoA + Acetyl-CoA -> 7 H2O + 9 CoA + 16 NADP+ + Octadecanoate (n-C18:0) + 8 CO2  (cytosol)
   Genes: G_PA14_25650 [FIU98_08165] and G_PA14_25690 [FIU98_08180] and G_PA14_25660 [FIU98_08170] and G_PA14_17190 [FIU98_16370]

Fructose and mannose metabolism
1. Mannose 1 phosphate guanylyltransferase, EC 2.7.7.13, 5.3.1.8
   H+ + GTP + D-Mannose 1-phosphate -> Diphosphate + GDP-D-mannose  (cytosol)
   Genes: G_PA14_18380 [FIU98_05055]
2. D-Mannitol:NAD+ 2-oxidoreductase, EC 1.1.1.67
   NAD+ + D-Mannitol <-> H+ + NADH + D-Fructose  (cytosol)
   Genes: G_PA14_34360 [FIU98_23825]

Propanoate metabolism
1. (S)-Methylmalonate semialdehyde:NAD+ oxidoreductase (CoA-propanoylating), EC 1.2.1.27, 1.2.1.18
   NAD+ + CoA + (S)-Methylmalonate semialdehyde -> NADH + CO2 + Propanoyl-CoA  (cytosol)
   Genes: G_PA14_01600 [FIU98_19610] or G_PA14_54620 [FIU98_06915]
2. 1-Aminocyclopropane-1-carboxylate endolyase (deaminating), EC 3.5.99.7
   H2O + 1-Aminocyclopropane-1-carboxylate -> Ammonium + 2-Oxobutanoate  (cytosol)
   Genes: G_PA14_24190 [FIU98_15905]

NAD Metabolism
1. Nicotinate-mononucleotide adenylyltransferase, EC 6.3.5.1, 6.3.1.5
   ATP + H2O + L-Glutamine + Deamino-NAD+ -> L-Glutamate + H+ + NAD+ + AMP + Diphosphate  (cytosol)
   Genes: G_PA14_64980 [FIU98_07075]
2. Nicotinamide ribonucleotide phosphohydrolase, EC 3.1.3.-, 3.1.3.5
   H2O + NMN -> Phosphate + N Ribosylnicotinamide  (cytosol)
   Genes: G_PA14_17450 [FIU98_16280] or G_PA14_68390 [FIU98_02020]

Biomass and maintenance functions
1. Nucleoside-triphosphatase (ATP), EC 3.6.1.15, 3.6.1.3, 3.6.1.5, 3.6.1.8, 3.6.3.1, 3.6.3.10, 3.6.3.11, 3.6.3.12, 3.6.3.14, 3.6.3.15, 3.6.3.16, 3.6.3.17, 3.6.3.18, 3.6.3.19, 3.6.3.2, 3.6.3.20, 3.6.3.21, 3.6.3.22, 3.6.3.23, 3.6.3.24, 3.6.3.25, 3.6.3.26, 3.6.3.27, 3.6.3.28, 3.6.3.29, 3.6.3.3, 3.6.3.30, 3.6.3.31, 3.6.3.32, 3.6.3.33, 3.6.3.34, 3.6.3.35, 3.6.3.36, 3.6.3.37, 3.6.3.38, 3.6.3.39, 3.6.3.4, 3.6.3.40, 3.6.3.41, 3.6.3.42, 3.6.3.43, 3.6.3.44, 3.6.3.46, 3.6.3.47, 3.6.3.48, 3.6.3.49, 3.6.3.5, 3.6.3.50, 3.6.3.51, 3.6.3.52, 3.6.3.53, 3.6.3.54, 3.6.3.6, 3.6.3.7, 3.6.3.8, 3.6.3.9, 3.6.4.1, 3.6.4.10, 3.6.4.11, 3.6.4.12, 3.6.4.13, 3.6.4.2, 3.6.4.3, 3.6.4.4, 3.6.4.5, 3.6.4.6, 3.6.4.7, 3.6.4.8, 3.6.4.9, 3.6.1.-
   ATP + H2O -> ADP + Phosphate + H+  (cytosol)
   Genes: G_PA14_65420 [FIU98_03095]
2. ATP maintenance requirement, EC 3.6.4.13, 3.6.3.44, 3.6.4.12, 3.6.3.43, 3.6.4.11, 3.6.3.42, 3.6.4.10, 3.6.3.49, 3.6.3.48, 3.6.3.47, 3.6.3.46, 3.6.3.52, 3.6.3.51, 3.6.3.50, 3.6.3.12, 3.6.4.1, 3.6.3.11, 3.6.4.2, 3.6.3.10, 3.6.3.54, 3.6.4.3, 3.6.3.53, 3.6.4.4, 3.6.3.16, 3.6.4.5, 3.6.3.15, 3.6.4.6, 3.6.3.14, 3.6.4.7, 3.6.4.8, 3.6.4.9, 3.6.3.19, 3.6.3.18, 3.6.3.17, 3.6.3.23, 3.6.3.22, 3.6.3.21, 3.6.3.20, 3.6.3.27, 3.6.3.26, 3.6.3.25, 3.6.3.24, 3.6.3.29, 3.6.3.28, 3.6.3.30, 3.6.3.2, 3.6.3.34, 3.6.1.5, 3.6.3.3, 3.6.3.33, 3.6.3.32, 3.6.3.4, 3.6.3.31, 3.6.3.5, 3.6.1.8, 3.6.3.38, 3.6.3.6, 3.6.3.37, 3.6.3.7, 3.6.3.36, 3.6.3.8, 3.6.3.35, 3.6.3.9, 3.6.1.15, 3.6.3.39, 3.6.3.41, 3.6.3.40, 3.6.1.3, 3.6.3.1
   ATP + H2O -> ADP + Phosphate + H+  (cytosol)

Amino Acid Metabolism
1. Ornithine transacetylase, EC 2.3.1.35, 2.3.1.1
   L-Glutamate + N2-Acetyl-L-ornithine <-> N-Acetyl-L-glutamate + Ornithine  (cytosol)
   Genes: G_PA14_57210 [FIU98_04805]

Gluconeogenesis
1. Pyruvate dehydrogenase (dihydrolipoamide) reversible, EC 2.3.1.12, 2.3.1.168
   CoA + S-Acetyldihydrolipoamide <-> Acetyl-CoA + Dihydrolipoamide  (cytosol)
   Genes: G_PA14_66310 [PA14_66310]

Respiration
1. PPK2r, EC 2.7.4.1
   ATP + Diphosphate -> ADP + Inorganic triphosphate  (cytosol)
   Genes: G_PA14_19410 [FIU98_13045] or G_PA14_69230 [FIU98_01515]
2. PPKr, EC 2.7.4.1
   ATP + Phosphate -> ADP + Diphosphate  (cytosol)
   Genes: G_PA14_69230 [FIU98_01515]

Vitamin B6 metabolism
1. Pyridoxine oxidase, EC 1.1.3.12, 1.4.3.5
   O2 + Pyridoxine -> Hydrogen peroxide + Pyridoxal  (cytosol)
   Genes: G_PA14_50800 [FIU98_07175]

Pyridoxine Metabolism
1. Pyridoxal oxidase, EC 1.4.3.5
   2 Hydrogen peroxide + Pyridoxamine -> 2 H2O + Ammonium + 0.5 O2 + Pyridoxal  (cytosol)
   Genes: G_PA14_50800 [FIU98_07175]

Nucleotides
1. Sulfate adenylyltransferase, EC 2.7.7.4, 2.7.1.25
   ATP + H+ + Sulfate -> Diphosphate + Adenosine 5'-phosphosulfate  (cytosol)
   Genes: G_PA14_57710 [FIU98_04560] and G_PA14_57720 [FIU98_04555]

Cofactor and Prosthetic Group Metabolism
1. Hydrogen peroxide reductase (thioredoxin), EC 1.11.1.15, 1.11.1.16
   Hydrogen peroxide + Reduced thioredoxin -> 2 H2O + Oxidized thioredoxin  (cytosol)
   Genes: (G_PA14_51290 [FIU98_15740] or G_PA14_01710 [FIU98_06620] or G_PA14_31810 [FIU98_11325]) and (G_PA14_69200 [FIU98_01580] or G_PA14_11340 [FIU98_20825])
2. Alkaline phosphatase (Dihydroneopterin), EC 3.1.3.1
   3 H2O + 2-Amino-4-hydroxy-6-(erythro-1,2,3-trihydroxypropyl)dihydropteridine triphosphate -> 3 Phosphate + 2 H+ + Dihydroneopterin  (cytosol)
   Genes: G_PA14_13330 [PA14_13330]

Glycine, serine, alanine, and threonine metabolism
1. THRAi, EC 4.1.2.5
   L-Threonine -> Acetaldehyde + Glycine  (cytosol)
   Genes: G_PA14_52610 [FIU98_08480] or G_PA14_71440 [FIU98_22000]

UREA CYCLE
1. Urease, EC 3.5.1.5
   H2O + 2 H+ + Urea -> 2 Ammonium + CO2  (cytosol)
   Genes: G_PA14_64350 [FIU98_03460] and G_PA14_64370 [FIU98_03450] and G_PA14_64390 [FIU98_03445] and G_PA14_64335 [FIU98_03465] and G_PA14_64650 [FIU98_03335] and G_PA14_64660 [FIU98_03330] and G_PA14_64670 [FIU98_03325] and G_PA14_64680 [FIU98_03320]

superoxide radicals degradation
1. Superoxide dismutase, EC 1.15.1.1
   2 H+ + 2 Superoxide anion -> O2 + Hydrogen peroxide  (periplasm)
   Genes: G_PA14_56780 [FIU98_17605] or G_PA14_58000 [FIU98_04435]

Cofactor biosynthesis: Vitamin B12
1. Precorrin-8X methylmutase, EC 5.4.99.61, 5.4.99.60
   H+ + Precorrin 8 -> Hydrogenobyrinate  (cytosol)
   Genes: G_PA14_26500 [FIU98_24420]
2. Precorrin 5 <=> Precorrin 6X, EC 2.1.1.152
   H2O + S-Adenosyl-L-methionine + Precorrin 5 -> H+ + S-Adenosyl-L-homocysteine + Acetate + Precorrin 6A  (cytosol)

Sulfite metabolism
1. Cyanide sulfurtransferase, EC 2.8.1.1, 2.8.1.2
   Thiosulfate + HCN -> H+ + Sulfite + Thiocyanate  (cytosol)
   Genes: G_PA14_07690 [FIU98_21420] or G_PA14_65480 [FIU98_03075] or G_PA14_47500 [FIU98_09085]

Alginate biosynthesis
1. GDP mannose 6 dehydrogenase, EC 1.1.1.132
   H2O + 2 NAD+ + GDP-D-mannose -> 3 H+ + 2 NADH + GDP D mannuronate  (cytosol)
   Genes: G_PA14_18580 [FIU98_05110]

Inositol Metabolism
1. Methylmalonate-semialdehyde dehydrogenase (malonic semialdehyde), EC 1.2.1.-, 1.2.1.18, 1.2.1.27
   NAD+ + CoA + Malonate semialdehyde -> NADH + CO2 + Acetyl-CoA  (cytosol)
   Genes: G_PA14_01600 [FIU98_19610]

Vitamin B12 and protoheme metabolism
1. ACBIPGT_2, EC 2.7.1.156, 2.7.7.62
   GTP + Adenosyl-cobinamide phosphate -> H+ + Diphosphate + Adenosine-GDP-cobinamide  (cytosol)
   Genes: G_PA14_47680 [FIU98_09020]

ubiquinol-9 biosynthesis (prokaryotic)
1. Phenylacrylic acid decarboxylase, EC 4.1.1.98
   H+ + Nonaprenyl-4-hydroxybenzoate <-> CO2 + 2-nonaprenylphenol  (cytosol)
   Genes: G_PA14_69150 [FIU98_01590] and G_PA14_11860 [FIU98_20405]

C5-Branched dibasic acid metabolism
1. Succinyl-CoA:citramalate CoA-transferase, EC 2.8.3.-, 2.8.3.22
   Succinyl-CoA + Itaconate <-> Succinate + Itaconyl-CoA  (cytosol)
   Genes: G_PA14_52870 [FIU98_16790]
2. (3S)-Citramalyl-CoA pyruvate-lyase, EC 4.1.3.25
   L-Citramalyl-CoA <-> Pyruvate + Acetyl-CoA  (cytosol)
   Genes: G_PA14_52850 [FIU98_16785]

2-deoxy-D-glucose 6-phosphate degradation
1. 2-deoxy-D-gluconate 3-dehydrogenase, EC 1.1.1.125
   NAD+ + 2-Deoxy-D-gluconate <-> H+ + NADH + 3-Dehydro-2-deoxy-D-gluconate  (cytosol)
   Genes: G_PA14_26650 [FIU98_09940] or G_PA14_20270 [FIU98_08710]

Glyoxylate and dicarboxylate metabolism
1. Glycolate oxidase, EC 1.1.3.15
   O2 + Glycolate -> Hydrogen peroxide + Glyoxylate  (cytosol)
   Genes: G_PA14_70690 [FIU98_00970] and G_PA14_70680 [FIU98_00965] and G_PA14_70670 [FIU98_00960]

Selenocompound metabolism
1. ATP:selenide, water phosphotransferase, EC 2.7.9.3
   ATP + H2O + Selenide <-> Phosphate + AMP + Selenophosphate  (cytosol)
   Genes: G_PA14_43280 [FIU98_11190]

Penicillin and cephalosporin biosynthesis
1. Penicillin hydrolase, EC 3.5.2.6
   H2O + Penam -> H+ + Penicilloic acid  (cytosol)
   Genes: G_PA14_10790 [FIU98_10490]

Energy Production and Conversion
1. Acetolactate synthase, EC 2.2.1.6, 1.2.4.1
   4 H+ + Pyruvate + Thiamine diphosphate -> CO2 + Hydroxy ethyl Thiamin diphosphate  (cytosol)
   Genes: G_PA14_66290 [FIU98_02850]

Transport, periplasmatic
1. THMMPtex
   Thiamin monophosphate [extracellular space] <-> Thiamin monophosphate [cytosol]

Nicotinate and nicotinamide metabolism
1. NMNATr, EC 2.7.7.18
   ATP + H+ + NMN <-> NAD+ + Diphosphate  (cytosol)
   Genes: G_PA14_12020 [FIU98_20260]

Cell Envelope Biosynthesis, O antigen Biosynthesis
1. UDP D GlcNAc 4 6 dehydratase
   UDP-N-acetyl-D-glucosamine -> H2O + UDP 2 acetamido 2 6 dideoxy D xylo 4 hexulose  (cytosol)
   Genes: G_PA14_23470 [FIU98_09680]

Biotin metabolism
1. Biotin acetyl CoA carboxylase ligase, EC 6.2.1.11, 6.3.4.10, 6.3.4.11, 6.3.4.15, 6.3.4.9
   ATP + H+ + Biotin -> Diphosphate + Biotinyl 5 AMP  (cytosol)
   Genes: G_PA14_08620 [FIU98_21170]

Cell Envelope Biosynthesis, Lipid A Biosynthesis
1. UDP N acetylglucosamine acyltransferase  hydroxydecanoyl, EC 2.3.1.129
   (R)-3-Hydroxydecanoyl-[acyl-carrier protein] + UDP-N-acetyl-D-glucosamine <-> Acyl carrier protein + PA_u3aga  (cytosol)
   Genes: G_PA14_25670 [FIU98_08175] and G_PA14_17210 [FIU98_16365]

Heavy Metal Tolerance
1. Arsenite transporter via proton antiport  periplasm
   H+ [periplasm] + Arsenite [cytosol] -> H+ [cytosol] + Arsenite [periplasm]
   Genes: G_PA14_35110 [FIU98_07645]

Aromatic Compounds Degradation, Homogentisate pathway
1. L Phenylalanine tetrahydrobiopterinoxygen oxidoreductase  Tetrahydromonapterin, EC 1.14.16.1, 4.2.1.96
   O2 + L-Phenylalanine + Tetrahydromonapterin -> H2O + L-Tyrosine + Dihydromonapterin  (cytosol)
   Genes: G_PA14_52990 [FIU98_16840] and G_PA14_53000 [FIU98_16845]

Aromatic Acid Breakdown
1. Aldehyde dehydrogenase  4 hydroxyphenylacetaldehyde  NAD, EC 1.2.1.53
   H2O + NAD+ + 4-Hydroxyphenylacetaldehyde -> 2 H+ + NADH + 4-Hydroxyphenylacetate  (cytosol)

Starch and sucrose metabolism
1. 1,4-beta-D-Glucan glucohydrolase, EC 3.2.1.21
   H2O + CELB -> 2 D-Glucose  (cytosol)
   Genes: G_PA14_42230 [FIU98_13095]

Redox Metabolism
1. Aldehyde dehydrogenase  formaldehyde  NAD, EC 1.2.1.46
   H2O + NAD+ + Formaldehyde -> 2 H+ + NADH + Formate  (cytosol)
   Genes: G_PA14_71560 [FIU98_21960]

Amino sugar and nucleotide sugar metabolism
1. UDP-N-acetyl-D-glucosamine 4-epimerase, EC 5.1.3.2, 5.1.3.7
   UDP-N-acetyl-D-glucosamine <-> UDP-N-acetyl-D-galactosamine  (cytosol)
   Genes: G_PA14_23470 [FIU98_09680]

Vitamins & Cofactor Biosynthesis
1. [acyl-carrier-protein] phosphodiesterase, EC 3.1.4.14
   H2O + Acyl carrier protein -> H+ + Pantetheine 4'-phosphate + Apoprotein  (cytosol)
   Genes: G_PA14_56600 [FIU98_05535]

Aromatic Compounds Degradation, Toluene Pathway
1. Toluene monooxygenase  pWW0, EC 1.14.13, 1.14.13.
   O2 + H+ + NADH + Toluene -> H2O + NAD+ + Benzyl alcohol  (cytosol)
   Genes: pWW0_130 and pWW0_129